Taurine and hypotaurine metabolism in Clostridiales bacterium 41 21 two genomes (metagenomic species pangenome msp_0835)
Subsystem of Gut microbiome atlas model msp_0835, a genome-scale metabolic model of Clostridiales bacterium 41 21 two genomes (metagenomic species pangenome msp_0835). It holds 3 reactions.
The model file names no subsystems; reactions are grouped by the subsystem or pathway that their identifiers have in BiGG, VMH, KEGG or MetaCyc, so a group may be only a fragment of its pathway.

- Phosphate + Acetyl-CoA + H+ <-> CoA + Acetylphosphate in the cytosol. Acetyl-CoA:orthophosphate acetyltransferase (EC 2.3.1.8), no gene assigned.
- ADP + Acetylphosphate -> ATP + Acetate + H+ in the cytosol. ATP:acetate phosphotransferase (EC 2.7.2.1, 2.7.2.15), no gene assigned.
- H2O + NAD + 3-Sulfinoalanine -> NADH + H+ + L-Cysteate in the cytosol. rxn01758, no gene assigned.